Escherichia coli 042 (maitevs/proyecto_redes): Drug metabolism
Organism: Escherichia coli 042
180 reactions and 5 genes.
The model file names no subsystems; reactions are grouped by the subsystem or pathway that their identifiers have in BiGG, VMH, KEGG or MetaCyc, so a group may be only a fragment of its pathway.

1. Glycerone Phosphate Phosphohydrolase (Fostamatinib), periplasmatic
   O2 [periplasm] + R788 (Fostamatinib) [periplasm] -> phosphate [cytosol] + CO2 [periplasm] + R406 [periplasm]

2. Cytochrome Cbb3 oxidase (Ubiquinol), periplasmatic
   4 H+ [cytosol] + 0.5 O2 [cytosol] + Ubiquinol-8 [cytosol] -> H2O [cytosol] + 4 H+ [periplasm] + Ubiquinone-8 [cytosol]

3. Cytosine Deaminase (5-Fluorocytosine)
   5-Fluorocytosine + H2O + H+ -> 5-Fluorouracil + Ammonium  (cytosol)
   Genes: 216592.3.394.peg

4. Dihydrouracil Dehydrogenase (NADP) (5,6-dihydro-fluorouracil)
   5,6-Dihydro-5-fluorouracil + NADP+ <-> 5-Fluorouracil + H+ + NADPH  (cytosol)
   Genes: 216592.3.2483_36.peg or 216592.3.2484_36.peg

5. Chloramphenicol Microbiota nitroreduction, periplasmatic
   Chloramphenicol [periplasm] + H+ [cytosol] + NADPH [cytosol] <-> H2O [cytosol] + NADP+ [cytosol] + Nitrosochloramphenicol [periplasm]

6. Clonazepam Microbiota nitroreduction, periplasmatic
   Clonazepam [periplasm] + 3 H+ [cytosol] + 3 NADPH [cytosol] <-> 7-Aminoclonazepam [periplasm] + 2 H2O [cytosol] + 3 NADP+ [cytosol]

7. 5-aminosalicylic acid acetylation
   5-Aminosalicylic Acid (Mesalamine) + Acetyl-CoA -> N-Acetyl-5-Aminosalicylic Acid + CoA  (cytosol)
   Genes: 216592.3.1651_48.peg

8. 5-aminosalicylic acid acetylation
   Acetyl-CoA + Isoniazid <-> N-Acetylisoniazid + CoA  (cytosol)
   Genes: 216592.3.1651_48.peg

9. Selenate reductase (2-demethylmenaquinone), periplasmatic
   2-Demethylmenaquinol 8 [cytosol] + Selenate [periplasm] -> 2-Demethylmenaquinone 8 [cytosol] + H2O [periplasm] + Selenite [periplasm]

10. Selenate reductase (Menaquinol), periplasmatic
   Menaquinol 8 [cytosol] + Selenate [periplasm] -> H2O [periplasm] + Menaquinone 8 [cytosol] + Selenite [periplasm]

11. 1-hydroxy S-ibuprofen beta-glucuronidase
   1-hydroxy-S-ibuprofen-glucuronide + H2O -> 1-hydroxy-S-ibuprofen + D-glucuronate + H+  (cytosol)
   Genes: 216592.3.1856_56.peg

12. 1-OH-midazolam-glucuronide beta-glucuronidase
   1-OH-midazolam-glucuronide + H2O -> 1-OH-midazolam + D-glucuronate  (cytosol)
   Genes: 216592.3.1856_56.peg

13. 2-hydroxy-atorvastatin-acyl-glucuronide beta-glucuronidase
   2-hydroxy-atorvastatin-acyl-glucuronide + H2O -> 2-hydroxy-atorvastatin acid / ortho-hydroxy-atorvastatin acid + D-glucuronate + H+  (cytosol)
   Genes: 216592.3.1856_56.peg

14. 2-hydroxy-atorvastatin-lactone-glucuronide beta-glucuronidase
   2-hydroxy-atorvastatin-lactone-glucuronide + H2O -> 2-hydroxy-atorvastatin-lactone / ortho-hydroxy-atorvastatin lactone + D-glucuronate  (cytosol)
   Genes: 216592.3.1856_56.peg

15. 2-hydroxy-S-ibuprofen beta-glucuronidase
   2-hydroxy-S-ibuprofen-glucuronide + H2O -> 2-hydroxy-S-ibuprofen + D-glucuronate + H+  (cytosol)
   Genes: 216592.3.1856_56.peg

16. 2-Hydroxy Carbamazepine Glucuronide beta-glucuronidase
   2-Hydroxy Carbamazepine Glucuronide + H2O -> 2-Hydroxycarbamazepine + D-glucuronate  (cytosol)
   Genes: 216592.3.1856_56.peg

17. 2-Hydroxymetronidazole Glucuronide beta-glucuronidase
   2-Hydroxymetronidazole Glucuronide + H2O -> 2-Hydroxymetronidazole + D-glucuronate  (cytosol)
   Genes: 216592.3.1856_56.peg

18. 3-hydroxy S-ibuprofen beta-glucuronidase
   3-hydroxy-S-ibuprofen-glucuronide + H2O -> 3-hydroxy-S-ibuprofen + D-glucuronate + H+  (cytosol)
   Genes: 216592.3.1856_56.peg

19. 3-Hydroxy Carbamazepine Glucuronide beta-glucuronidase
   3-Hydroxy Carbamazepine Glucuronide + H2O -> 3-Hydroxycarbamazepine + D-glucuronate  (cytosol)
   Genes: 216592.3.1856_56.peg

20. 3-Hydroxydesloratadine Glucuronide beta-glucuronidase
   3-Hydroxydesloratadine Glucuronide + H2O -> 3-Hydroxydesloratadine + D-glucuronate  (cytosol)
   Genes: 216592.3.1856_56.peg

21. 3-Hydroxy N-Desethylamiodarone Glucuronide (3-Hydroxy_MDEA_Glc) (M15) beta-glucuronidase
   3-Hydroxy-N-desethylamiodarone Glucuronide (3-Hydroxy-MDEA-Glc) (M15) + H2O -> 3-Hydroxy-N-desethylamiodarone (3-Hydroxy-MDEA) (M8) + D-glucuronate  (cytosol)
   Genes: 216592.3.1856_56.peg

22. 3-Hydroxymorphinan O-Glucuronide beta-glucuronidase
   3-Hydroxymorphinan O-Glucuronide + H2O -> 3-Hydroxymorphinan + D-glucuronate  (cytosol)
   Genes: 216592.3.1856_56.peg

23. 4-Dehydroxytempol 1-O-Glucuronide beta-glucuronidase
   H2O + 4-Dehydroxytempol 1-O-Glucuronide -> D-glucuronate + 4-Dehydroxytempol  (cytosol)
   Genes: 216592.3.1856_56.peg

24. 4-OH-midazolam-glucuronide beta-glucuronidase
   4-OH-midazolam-glucuronide + H2O -> 4-OH-midazolam + D-glucuronate  (cytosol)
   Genes: 216592.3.1856_56.peg

25. 4-Hydroxydiclofenac Glucuronide beta-glucuronidase
   H2O + 4-Hydroxydiclofenac Glucuronide -> D-glucuronate + 4-Hydroxydiclofenac  (cytosol)
   Genes: 216592.3.1856_56.peg

26. 4-Hydroxybenzyl Ketoprofen Glucuronide beta-glucuronidase
   H2O + 4-Hydroxybenzyl Ketoprofen Glucuronide -> D-glucuronate + 4-Hydroxybenzyl Ketoprofen  (cytosol)
   Genes: 216592.3.1856_56.peg

27. 4-Hydroxy Levamisole Glucuronide beta-glucuronidase
   4-Hydroxy Levamisole Glucuronide + H2O -> 4-Hydroxy Levamisole (M1) + D-glucuronate  (cytosol)
   Genes: 216592.3.1856_56.peg

28. 4-Hydroxymethamphetamine Glucuronide beta-glucuronidase
   H2O + 4-Hydroxymethamphetamine Glucuronide -> D-glucuronate + 4-Hydroxymethamphetamine  (cytosol)
   Genes: 216592.3.1856_56.peg

29. 4-Hydroxypropranolol Glucuronide beta-glucuronidase
   4-Hydroxypropranolol Glucuronide + H2O -> 4-Hydroxypropanolol + D-glucuronate  (cytosol)
   Genes: 216592.3.1856_56.peg

30. 4-Hydroxy Triazolam Glucuronide beta-glucuronidase
   4-Hydroxy Triazolam Glucuronide + H2O -> 4-Hydroxytriazolam + D-glucuronate  (cytosol)
   Genes: 216592.3.1856_56.peg

31. 4-Hydroxyvoriconazole Glucuronide beta-glucuronidase
   H2O + 4-Hydroxyvoriconazole Glucuronide -> D-glucuronate + 4-Hydroxyvoriconazole  (cytosol)
   Genes: 216592.3.1856_56.peg

32. 5-hydroxy-fluvastatin-glucuronide beta-glucuronidase
   5-hydroxy-fluvastatin-glucuronide + H2O -> 5-hydroxy-fluvastatin + D-glucuronate  (cytosol)
   Genes: 216592.3.1856_56.peg

33. 5-Hydroxy-Sulfapyridine-O-Glucuronide beta-glucuronidase
   5-Hydroxy-Sulfapyridine-O-Glucuronide + H2O -> 5-Hydroxy-Sulfapyridine + D-glucuronate + H+  (cytosol)
   Genes: 216592.3.1856_56.peg

34. 6-beta-OH-gliclazide-glucuronide beta-glucuronidase
   6-beta-OH-gliclazide-glucuronide + H2O -> 6-beta-OH-gliclazide + D-glucuronate  (cytosol)
   Genes: 216592.3.1856_56.peg

35. 6-hydroxy-fluvastatin-glucuronide beta-glucuronidase
   6-hydroxy-fluvastatin-glucuronide + H2O -> 6-hydroxy-fluvastatin + D-glucuronate  (cytosol)
   Genes: 216592.3.1856_56.peg

36. 7-beta-OH-gliclazide beta-glucuronidase
   7-beta-OH-gliclazide-glucuronide + H2O -> 7-beta-OH-gliclazide + D-glucuronate  (cytosol)
   Genes: 216592.3.1856_56.peg

37. 7-hydroxy-Efavirenz Glucuronide beta-glucuronidase
   H2O + 7-hydroxy-Efavirenz Glucuronide -> D-glucuronate + 7-hydroxy-Efavirenz  (cytosol)
   Genes: 216592.3.1856_56.peg

38. 8 14-Dihydroxyefavirenz Glucuronide beta-glucuronidase
   H2O + 8,14-Dihydroxyefavirenz Glucuronide -> D-glucuronate + 8,14-Dihydroxyefavirenz  (cytosol)
   Genes: 216592.3.1856_56.peg

39. 8-hydroxy-Efavirenz Glucuronide beta-glucuronidase
   H2O + 8-hydroxy-Efavirenz Glucuronide -> D-glucuronate + 8-hydroxy-Efavirenz  (cytosol)
   Genes: 216592.3.1856_56.peg

40. Acetaminophen glucuronide beta-glucuronidase
   Acetaminophen glucuronide + H2O -> Acetaminophen/ paracetamol + D-glucuronate  (cytosol)
   Genes: 216592.3.1856_56.peg

41. Acetaminophen Glucuronide beta-glucuronidase
   Acetaminophen Glucuronide + H2O -> Acetaminophen/ paracetamol + D-glucuronate  (cytosol)
   Genes: 216592.3.1856_56.peg

42. Acetyl 4-Aminobenzoylglycine Glucuronide beta-glucuronidase
   Acetyl 4-Aminobenzoylglycine Glucuronide + H2O -> Acetyl 4-Aminobenzoylglycine + D-glucuronate  (cytosol)
   Genes: 216592.3.1856_56.peg

43. 4-Hydroxyalprazolam Glucuronide beta-glucuronidase
   4-Hydroxyalprazolam Glucuronide + H2O -> 4-Hydroxyalprazolam + D-glucuronate  (cytosol)
   Genes: 216592.3.1856_56.peg

44. Alpha-Hydroxyalprazolam Glucuronide beta-glucuronidase
   Alpha-Hydroxyalprazolam Glucuronide + H2O -> Alpha-Hydroxyalprazolam + D-glucuronate  (cytosol)
   Genes: 216592.3.1856_56.peg

45. Desmethylalfentanil Glucuronide (AM14 Glucuronide) beta-glucuronidase
   H2O + Desmethylalfentanil Glucuronide (AM14 Glucuronide) -> D-glucuronate + Desmethylalfentanil (AM14)  (cytosol)
   Genes: 216592.3.1856_56.peg

46. AM1c-glucuronide (cyclosporine) beta-glucuronidase
   AM1c-glucuronide (cyclosporine) + H2O -> AM1c (cyclosporine) + D-glucuronate  (cytosol)
   Genes: 216592.3.1856_56.peg

47. N-(4-Hydroxyphenyl)Propanamide Glucuronide (AM5 Glucuronide) beta-glucuronidase
   H2O + N-(4-Hydroxyphenyl)Propanamide Glucuronide (AM5 Glucuronide) -> D-glucuronate + N-(4-Hydroxyphenyl)Propanamide (AM5)  (cytosol)
   Genes: 216592.3.1856_56.peg

48. Desmethylnoralfentanil Glucuronide (AM6 Glucuronide) beta-glucuronidase
   H2O + Desmethylnoralfentanil Glucuronide (AM6 Glucuronide) -> D-glucuronate + Desmethylnoralfentanil (AM6)  (cytosol)
   Genes: 216592.3.1856_56.peg

49. Carboxylamiodarone Glucuronide (M19) beta-glucuronidase
   H2O + Carboxylamiodarone Glucuronide (M19) -> D-glucuronate + Carboxylamiodarone (M12)  (cytosol)
   Genes: 216592.3.1856_56.peg

50. Amiodarone Glucuronide (M16) beta-glucuronidase
   H2O + Amiodarone Glucuronide (M16) -> D-glucuronate + Amiodarone  (cytosol)
   Genes: 216592.3.1856_56.peg

51. Amantadine M6 Glucuronide beta-glucuronidase
   Amantadine M6 Glucuronide + H2O -> Oxidation Product Of M3 M6 + D-glucuronate  (cytosol)
   Genes: 216592.3.1856_56.peg

52. 4-Aminobenzoylglycine Glucuronide beta-glucuronidase
   4-Aminobenzoylglycine Glucuronide + H2O -> 4-Aminobenzoylglycine + D-glucuronate  (cytosol)
   Genes: 216592.3.1856_56.peg

53. Atorvastatin-acyl-glucuronide / G2 beta-glucuronidase
   Atorvastatin-acyl-glucuronide / G2 -> Atorvastatin-lactone + D-glucuronate  (cytosol)
   Genes: 216592.3.1856_56.peg

54. Atorvastatin-ether-glucuronide -G1 beta-glucuronidase
   H2O + Atorvastatin-ether-glucuronide -G1 -> D-glucuronate + Atorvastatin acid  (cytosol)
   Genes: 216592.3.1856_56.peg

55. Atorvastatin-lactone-ether-glucuronide / G3 beta-glucuronidase
   Atorvastatin-lactone-ether-glucuronide / G3 + H2O -> Atorvastatin-lactone + D-glucuronate  (cytosol)
   Genes: 216592.3.1856_56.peg

56. Bis-(P-Hydroxy-Phenyl)-Pyridyl-2-Methane Glucuronide beta-glucuronidase
   Bis-(P-Hydroxy-Phenyl)-Pyridyl-2-Methane Glucuronide + H2O -> (Bis-(P-Hydroxyphenyl)-Pyridyl-2-Methane + D-glucuronate + H+  (cytosol)
   Genes: 216592.3.1856_56.peg

57. BILR M10 beta-glucuronidase
   BILR M10 + H2O -> BILR 355 + D-glucuronate + H+  (cytosol)
   Genes: 216592.3.1856_56.peg

58. BILR M12 beta-glucuronidase
   BILR M12 + H2O -> BILR M7 + D-glucuronate + H+  (cytosol)
   Genes: 216592.3.1856_56.peg

59. BILR M15 beta-glucuronidase
   BILR M15 + H2O -> BILR M14 + D-glucuronate + H+  (cytosol)
   Genes: 216592.3.1856_56.peg

60. BILR M16 beta-glucuronidase
   BILR M16 + H2O -> BILR 355 + D-glucuronate + H+  (cytosol)
   Genes: 216592.3.1856_56.peg

61. Bosentan Glucuronide beta-glucuronidase
   H2O + Bosentan Glucuronide -> D-glucuronate + Bosentan  (cytosol)
   Genes: 216592.3.1856_56.peg

62. Benzoic Acid Glucuronide beta-glucuronidase
   Benzoic Acid Glucuronide + H2O -> Benzoate + D-glucuronate + H+  (cytosol)
   Genes: 216592.3.1856_56.peg

63. S-carboxy ibuprofen beta-glucuronidase
   S-carboxy ibuprofen glucuronide + H2O -> S-carboxy ibuprofen + D-glucuronate + H+  (cytosol)
   Genes: 216592.3.1856_56.peg

64. Carbamazepine Glucuronide beta-glucuronidase
   Carbamazepine Glucuronide + H2O -> Carbamazepine + D-glucuronate  (cytosol)
   Genes: 216592.3.1856_56.peg

65. CD6168 Glucuronide beta-glucuronidase
   CD6168 Glucuronide + H2O -> CD6168 + D-glucuronate + 2 H+  (cytosol)
   Genes: 216592.3.1856_56.peg

66. Chloramphenicol 3-Glucuronide beta-glucuronidase
   Chloramphenicol 3-Glucuronide + H2O -> Chloramphenicol + D-glucuronate  (cytosol)
   Genes: 216592.3.1856_56.peg

67. Carboxycelecoxib Glucuronide beta-glucuronidase
   Carboxycelecoxib Glucuronide + H2O -> Carboxycelecoxib + D-glucuronate + H+  (cytosol)
   Genes: 216592.3.1856_56.peg

68. Celecoxib Glucuronide beta-glucuronidase
   Celecoxib Glucuronide + H2O -> Celecoxib + D-glucuronate  (cytosol)
   Genes: 216592.3.1856_56.peg

69. Clopidogrel Acyl-Beta-D-Glucuronide beta-glucuronidase
   Clopidogrel Acyl-Beta-D-glucuronide + H2O -> Clopidogrel Carboxylic Acid + D-glucuronate  (cytosol)
   Genes: 216592.3.1856_56.peg

70. Cerivastatin-M1-glucuronide beta-glucuronidase
   Cerivastatin-M1-glucuronide + H2O -> Cerivastatin-M1 + D-glucuronate  (cytosol)
   Genes: 216592.3.1856_56.peg

71. Cerivastatin-M23-glucuronide beta-glucuronidase
   Cerivastatin-M23-glucuronide + H2O -> Cerivastatin-M23 + D-glucuronate  (cytosol)
   Genes: 216592.3.1856_56.peg

72. Deaminated Amiodarone Glucuronide (M14) beta-glucuronidase
   Deaminated Amiodarone Glucuronide (M14) + H2O -> Deaminated Amiodarone (M5) + D-glucuronate  (cytosol)
   Genes: 216592.3.1856_56.peg

73. Diclofenac Acyl Glucuronide beta-glucuronidase
   Diclofenac Acyl Glucuronide + H2O -> Diclofenac + D-glucuronate + H+  (cytosol)
   Genes: 216592.3.1856_56.peg

74. Di-N-Desethylamiodarone Glucuronide Conjugate (DDEA_Glc) beta-glucuronidase
   Di-N-desethylamiodarone Glucuronide Conjugate (DDEA-Glc) + H2O -> Di-N-desethylamiodarone (DDEA) + D-glucuronate  (cytosol)
   Genes: 216592.3.1856_56.peg

75. Desmethylastemozole Glucuronide beta-glucuronidase
   Desmethylastemozole Glucuronide + H2O -> Desmethylastemizole + D-glucuronate  (cytosol)
   Genes: 216592.3.1856_56.peg

76. Digoxin 16-Glucuronide beta-glucuronidase
   Digoxin 16-Glucuronide + H2O -> Digoxin + D-glucuronate  (cytosol)
   Genes: 216592.3.1856_56.peg

77. Deleobuvir Glucuronide beta-glucuronidase
   Deleobuvir Glucuronide + H2O -> Deleobuvir + D-glucuronate + 2 H+  (cytosol)
   Genes: 216592.3.1856_56.peg

78. Donepezil Metabolite M11 beta-glucuronidase
   Donepezil Metabolite M11 + H2O -> 6-O-Desmethyldonepezil + D-glucuronate  (cytosol)
   Genes: 216592.3.1856_56.peg

79. Donepezil Metabolite M12 beta-glucuronidase
   Donepezil Metabolite M12 + H2O -> 5-O-Desmethyl Donepezil + D-glucuronate  (cytosol)
   Genes: 216592.3.1856_56.peg

80. Donepezil Metabolite M13 beta-glucuronidase
   Donepezil Metabolite M13 + H2O -> Donepezil Metabolite M9 + D-glucuronate  (cytosol)
   Genes: 216592.3.1856_56.peg

81. Donepezil Metabolite M14 beta-glucuronidase
   Donepezil Metabolite M14 + H2O -> Donepezil Metabolite M9 + D-glucuronate  (cytosol)
   Genes: 216592.3.1856_56.peg

82. Etravarine Dihydroxylated Glucuronide beta-glucuronidase
   H2O + Etravarine Dihydroxylated Glucuronide -> D-glucuronate + Etravarine Dihydroxylated (M4, M5, M6)  (cytosol)
   Genes: 216592.3.1856_56.peg

83. Dihydroxyvoriconazole Glucuronide beta-glucuronidase
   Dihydroxyvoriconazole Glucuronide + H2O -> Dihydroxyvoriconazole + D-glucuronate + H+  (cytosol)
   Genes: 216592.3.1856_56.peg

84. Dextrorphan O-Glucuronide beta-glucuronidase
   Dextrorphan O-Glucuronide + H2O -> Dextrorphan + D-glucuronate  (cytosol)
   Genes: 216592.3.1856_56.peg

85. Efavirenz Glucuronide beta-glucuronidase
   H2O + Efavirenz Glucuronide -> D-glucuronate + Efavirenz  (cytosol)
   Genes: 216592.3.1856_56.peg

86. Eltrombopag Glucuronide (M2) beta-glucuronidase
   Eltrombopag Glucuronide (M2) + H2O -> Eltrombopag + D-glucuronate + H+  (cytosol)
   Genes: 216592.3.1856_56.peg

87. Eltrombopag M3 (Glucuronide Conjugate) beta-glucuronidase
   2 S-Adenosyl-L-homocysteine + Eltrombopag M3 (Glucuronide Conjugate) + 4 H+ + 2 NADH -> 2 S-Adenosyl-L-methionine + D-glucuronate + 2 NAD+ + Sb-611855 (Intermediate Of M3)  (cytosol)
   Genes: 216592.3.1856_56.peg

88. Eltrombopag M4 (Glucuronide Conjugate) beta-glucuronidase
   Eltrombopag M4 (Glucuronide Conjugate) + H2O -> D-glucuronate + H+ + Sb-Y (Intermediate Of M4)  (cytosol)
   Genes: 216592.3.1856_56.peg

89. Estradiol-17-glucuronide beta-glucuronidase
   17beta-estradiol 3-glucosiduronic acid + H2O -> Estradiol + D-glucuronate + H+  (cytosol)
   Genes: 216592.3.1856_56.peg

90. Estriol-16-glucuronide beta-glucuronidase
   H2O + 16-Glucuronide-estriol -> Estriol + D-glucuronate  (cytosol)
   Genes: 216592.3.1856_56.peg

91. Estrone-3-glucuronide beta-glucuronidase
   Estrone 3-glucosiduronic acid + H2O -> Estrone + D-glucuronate + H+  (cytosol)
   Genes: 216592.3.1856_56.peg

92. Ezetimibe Glucuronide beta-glucuronidase
   Ezetimibe Glucuronide + H2O -> Ezetimibe + D-glucuronate  (cytosol)
   Genes: 216592.3.1856_56.peg

93. Fluvstatin-glucuronide beta-glucuronidase
   Fluvstatin-glucuronide + H2O -> Fluvastatin + D-glucuronate  (cytosol)
   Genes: 216592.3.1856_56.peg

94. Des-isopropyl-dihydro-fluvastatin-tetranor-glucuronide beta-glucuronidase
   Des-isopropyl-dihydro-fluvastatin-tetranor-glucuronide + H2O -> Des-isopropyl-dihydro-fluvastatin-tetranor + D-glucuronate + H+  (cytosol)
   Genes: 216592.3.1856_56.peg

95. Glucuronide-conjugate of 3-methoxy-acetaminophen beta-glucuronidase
   H2O + Glucuronide-conjugate of 3-methoxy-acetaminophen -> D-glucuronate + 3-methoxy-acetaminophen  (cytosol)
   Genes: 216592.3.1856_56.peg

96. Galantamine Glucuronide beta-glucuronidase
   Galantamine Glucuronide + H2O -> D-glucuronate + Galantamine  (cytosol)
   Genes: 216592.3.1856_56.peg

97. Gemfibrozil 1-O-Beta-Glucuronide beta-glucuronidase
   Gemfibrozil 1-O-Beta-Glucuronide + H2O -> D-glucuronate + Gemfibrozil + H+  (cytosol)
   Genes: 216592.3.1856_56.peg

98. M3 Glucuronide beta-glucuronidase
   M3 Glucuronide + H2O -> D-glucuronate + Gemfibrozil M3 (Benzoic Acid Metabolite) + H+  (cytosol)
   Genes: 216592.3.1856_56.peg

99. M2 Glucuronide beta-glucuronidase
   M2 Glucuronide + H2O -> D-glucuronate + Gemfibrozil M2 (Benzyl Alcohol Metabolite) + H+  (cytosol)
   Genes: 216592.3.1856_56.peg

100. M1 Glucuronide beta-glucuronidase
   M1 Glucuronide + H2O -> D-glucuronate + Gemfibrozil M1 (4-Ring Hydroxylated Metabolite) + H+  (cytosol)
   Genes: 216592.3.1856_56.peg

101. Glucuronide-thiomethyl-acetaminophen conjugate beta-glucuronidase
   Glucuronide-thiomethyl-acetaminophen conjugate + H2O -> D-glucuronate + Thiomethyl-conjugate-acetaminophen  (cytosol)
   Genes: 216592.3.1856_56.peg

102. Hesperetin 3 7-Diglucuronide beta-glucuronidase
   H2O + Hesperetin 3,7-Diglucuronide -> D-glucuronate + Hesperetin 7-O-Glucuronide (Aglycone Of Hesperidin)  (cytosol)
   Genes: 216592.3.1856_56.peg

103. Hesperetin 7-O-Glucuronide (Aglycone Of Hesperidin) beta-glucuronidase
   H2O + Hesperetin 7-O-Glucuronide (Aglycone Of Hesperidin) -> D-glucuronate + Hesperetin  (cytosol)
   Genes: 216592.3.1856_56.peg

104. Hesperetin 3 7-Diglucuronide beta-glucuronidase
   H2O + Hesperetin 3,7-Diglucuronide -> D-glucuronate + Hesperetin 3-O-Glucuronide (Aglycone Of Hesperidin)  (cytosol)
   Genes: 216592.3.1856_56.peg

105. Hesperetin 3-O-Glucuronide (Aglycone Of Hesperidin) beta-glucuronidase
   H2O + Hesperetin 3-O-Glucuronide (Aglycone Of Hesperidin) -> D-glucuronate + Hesperetin  (cytosol)
   Genes: 216592.3.1856_56.peg

106. Hesperetin 3-O-Glucuronide 7-Sulfate beta-glucuronidase
   H2O + Hesperetin 3-O-Glucuronide 7-Sulfate -> D-glucuronate + Hesperetin 7-O-Sulfate  (cytosol)
   Genes: 216592.3.1856_56.peg

107. Hesperetin 7-O-Glucuronide 3-Sulfate beta-glucuronidase
   H2O + Hesperetin 7-O-Glucuronide 3-Sulfate -> D-glucuronate + Hesperetin 3-O-Sulfate  (cytosol)
   Genes: 216592.3.1856_56.peg

108. Ibuprofen acyl glucuronide beta-glucuronidase
   H2O + Ibuprofen acyl glucuronide -> D-glucuronate + H+ + Ibuprofen-S  (cytosol)
   Genes: 216592.3.1856_56.peg

109. Indomethacin Glucuronide beta-glucuronidase
   H2O + Indomethacin Glucuronide -> D-glucuronate + H+ + Indomethacin  (cytosol)
   Genes: 216592.3.1856_56.peg

110. Indanyl Glucuronide M1 beta-glucuronidase
   H2O + Indanyl Glucuronide M1 -> D-glucuronate + H+ + Indinavir  (cytosol)
   Genes: 216592.3.1856_56.peg

111. Isosorbide 5-Mononitrate 2-Beta-D-Glucuronide beta-glucuronidase
   H2O + Isosorbide 5-Mononitrate 2-Beta-D-glucuronide -> D-glucuronate + Isosorbide 5-Mononitrate  (cytosol)
   Genes: 216592.3.1856_56.peg

112. Ketoprofen Glucuronide beta-glucuronidase
   H2O + Ketoprofen Glucuronide -> D-glucuronate + H+ + Ketoprofen (2-(3-Benzoylphenyl)Propionic Acid)  (cytosol)
   Genes: 216592.3.1856_56.peg

113. Losartan-N1-glucuronide beta-glucuronidase
   H2O + Losartan-N1-glucuronide -> D-glucuronate + H+ + Losartan  (cytosol)
   Genes: 216592.3.1856_56.peg

114. Losartan-M4 (glucuronide derivative) beta-glucuronidase
   H2O + Losartan-M4 (glucuronide derivative) -> D-glucuronate + H+ + Losartan-E3174/ losartan-M6  (cytosol)
   Genes: 216592.3.1856_56.peg

115. Losartan-N2-glucuronide / Losartan-M7 beta-glucuronidase
   H2O + Losartan-N2-glucuronide / Losartan-M7 -> D-glucuronate + H+ + Losartan  (cytosol)
   Genes: 216592.3.1856_56.peg

116. Midazolam-glucuronide beta-glucuronidase
   H2O + Midazolam-Glucuronide -> D-glucuronate + H+ + Midazolam  (cytosol)
   Genes: 216592.3.1856_56.peg

117. Midazolam Glucuronide beta-glucuronidase
   H2O + Midazolam Glucuronide -> D-glucuronate + Midazolam  (cytosol)
   Genes: 216592.3.1856_56.peg

118. Misonidazole Glucuronide beta-glucuronidase
   H2O + Misonidazole Glucuronide -> D-glucuronate + Misonidazole  (cytosol)
   Genes: 216592.3.1856_56.peg

119. Morphine 3-Glucuronide beta-glucuronidase
   H2O + Morphine 3-Glucuronide -> D-glucuronate + Morphine  (cytosol)
   Genes: 216592.3.1856_56.peg

120. Morphine 6-Glucuronide beta-glucuronidase
   H2O + Morphine 6-Glucuronide -> D-glucuronate + Morphine  (cytosol)
   Genes: 216592.3.1856_56.peg

121. Metronidazole Beta-D-Glucuronide beta-glucuronidase
   H2O + Metronidazole Beta-D-glucuronide -> D-glucuronate + Metronidazole  (cytosol)
   Genes: 216592.3.1856_56.peg

122. Nisoldipine (M5) Glucuronide beta-glucuronidase
   H2O + Nisoldipine (M5) Glucuronide -> D-glucuronate + H+ + Nisoldipine (M5)  (cytosol)
   Genes: 216592.3.1856_56.peg

123. Norverapamil Glucuronide beta-glucuronidase
   H2O + H+ + Norverapamil Glucuronide -> D-glucuronate + Norverapamil  (cytosol)
   Genes: 216592.3.1856_56.peg

124. Beta-glucuronidase reaction product export Norverapamil, periplasmatic
   Norverapamil [cytosol] -> Norverapamil [periplasm]

125. N-Hydroxylated Phenacetin Glucuronide beta-glucuronidase
   N-Hydroxylated Phenacetin Glucuronide + H2O -> N-Hydroxylated Phenacetin + D-glucuronate  (cytosol)
   Genes: 216592.3.1856_56.peg

126. O-Desmethylepigalantamine Glucuronide beta-glucuronidase
   H2O + O-Desmethylepigalantamine Glucuronide -> D-glucuronate + O-Desmethylepigalantamine  (cytosol)
   Genes: 216592.3.1856_56.peg

127. O-Desmethylgalantamine Glucuronide beta-glucuronidase
   H2O + O-Desmethylgalantamine Glucuronide -> D-glucuronate + O-Desmethylgalantamine  (cytosol)
   Genes: 216592.3.1856_56.peg

128. Etravarine Monohydroxylated Glucuronide (M7) beta-glucuronidase
   H2O + Etravarine Monohydroxylated Glucuronide (M7) -> D-glucuronate + H+ + Etravarine Monohydroxylated (M1, M2, M3)  (cytosol)
   Genes: 216592.3.1856_56.peg

129. Phenobarbital O-Glucuronide beta-glucuronidase
   H2O + Phenobarbital O-Glucuronide -> D-glucuronate + P-Hydroxyphenobarbital  (cytosol)
   Genes: 216592.3.1856_56.peg

130. 3-(3-Hydroxyphenyl)Propionate Glucuronide beta-glucuronidase
   H2O + 3-(3-Hydroxyphenyl)Propionate Glucuronide -> D-glucuronate + P-hydroxyphenylpropionic acid  (cytosol)
   Genes: 216592.3.1856_56.peg

131. Phenacetin Glucuronide beta-glucuronidase
   H2O + Phenacetin Glucuronide -> N-Hydroxylated Phenacetin + D-glucuronate  (cytosol)
   Genes: 216592.3.1856_56.peg

132. Probenecid Acyl Beta-D-Glucuronide beta-glucuronidase
   H2O + Probenecid Acyl Beta-D-glucuronide -> D-glucuronate + H+ + Probenecid  (cytosol)
   Genes: 216592.3.1856_56.peg

133. Prontosil Glucuronide beta-glucuronidase
   H2O + Prontosil Glucuronide -> D-glucuronate + Prontosil  (cytosol)
   Genes: 216592.3.1856_56.peg

134. Propranolol Glucuronide beta-glucuronidase
   H2O + Propranolol Glucuronide -> D-glucuronate + Propranolol  (cytosol)
   Genes: 216592.3.1856_56.peg

135. Paroxetine Mii Glucuronide beta-glucuronidase
   H2O + Paroxetine Mii Glucuronide -> D-glucuronate + H+ + Paroxetine Mii  (cytosol)
   Genes: 216592.3.1856_56.peg

136. Paroxetine Mi Glucuronide beta-glucuronidase
   H2O + Paroxetine Mi Glucuronide -> D-glucuronate + H+ + Paroxetine Mi  (cytosol)
   Genes: 216592.3.1856_56.peg

137. Pitavastatin-glucuronide beta-glucuronidase
   H2O + Pitavastatin-glucuronide -> H+ + D-glucuronate + Pitavastatin  (cytosol)
   Genes: 216592.3.1856_56.peg

138. Pravastatin glucuronide beta-glucuronidase
   H2O + Pravastatin glucuronide -> D-glucuronate + Pravastatin  (cytosol)
   Genes: 216592.3.1856_56.peg

139. Lactam N-Glucuronide Of R406 beta-glucuronidase
   H2O + Lactam-N-glucuronide Of R406 -> D-glucuronate + R406  (cytosol)
   Genes: 216592.3.1856_56.peg

140. Glucuronide R529 beta-glucuronidase
   H2O + Glucuronide R529 -> D-glucuronate + R529  (cytosol)
   Genes: 216592.3.1856_56.peg

141. Regorafenib-glucuronide beta-glucuronidase
   H2O + Regorafenib-N-ß-glucuronide -> D-glucuronate + H+ + Regorafenib  (cytosol)
   Genes: 216592.3.1856_56.peg

142. Repaglinide Acyl-Beta-D-Glucuronide beta-glucuronidase
   H2O + Repaglinide Acyl-Beta-D-glucuronide -> D-glucuronate + H+ + Repaglinide  (cytosol)
   Genes: 216592.3.1856_56.peg

143. SKF 104557 Carbamyl Glucuronide beta-glucuronidase
   H2O + SKF 104557 Carbamyl Glucuronide -> CO2 + D-glucuronate + H+ + SKF 104557 (N-Despropyl Ropinirole)  (cytosol)
   Genes: 216592.3.1856_56.peg

144. SKF 96990 Glucuronide beta-glucuronidase
   H2O + SKF 96990 Glucuronide -> D-glucuronate + SKF 96990  (cytosol)
   Genes: 216592.3.1856_56.peg

145. SKF 89124 Glucuronide beta-glucuronidase
   H2O + SKF 89124 Glucuronide -> D-glucuronate + Hydroxy Ropinirole  (cytosol)
   Genes: 216592.3.1856_56.peg

146. Rosuvastatin-glucuronide beta-glucuronidase
   H2O + Rosuvastatin-glucuronide -> H+ + D-glucuronate + Rosuvastatin  (cytosol)
   Genes: 216592.3.1856_56.peg

147. SCH 488128 beta-glucuronidase
   H2O + SCH 488128 -> Ezetimibe + D-glucuronate  (cytosol)
   Genes: 216592.3.1856_56.peg

148. SCH 57871 Glucuronide beta-glucuronidase
   H2O + SCH 57871 Glucuronide -> D-glucuronate + SCH 57871  (cytosol)
   Genes: 216592.3.1856_56.peg

149. Nw 1689 Acyl Glucuronide beta-glucuronidase
   H2O + Nw 1689 Acyl Glucuronide -> D-glucuronate + H+ + Nw 1689 (N-Dealkylated Safinamide)  (cytosol)
   Genes: 216592.3.1856_56.peg

150. Sulfathiazole Glucuronide beta-glucuronidase
   H2O + Sulfathiazole Glucuronide -> D-glucuronate + Sulfathiazole  (cytosol)
   Genes: 216592.3.1856_56.peg

151. Simvastatin-acyl-glucuronide beta-glucuronidase
   H2O + Simvastatin-acyl-glucuronide -> D-glucuronate + H+ + Simvastatin dihydroxy acid form  (cytosol)
   Genes: 216592.3.1856_56.peg

152. 2-Sulfamoylacetylphenol Glucuronide beta-glucuronidase
   H2O + 2-Sulfamoylacetylphenol Glucuronide -> D-glucuronate + 2-Sulfamoylacetylphenol  (cytosol)
   Genes: 216592.3.1856_56.peg

153. SN38 glucuronide beta-glucuronidase
   H2O + SN38 glucuronide -> D-glucuronate + SN-38  (cytosol)
   Genes: 216592.3.1856_56.peg

154. Sulfinpyrazone Glucuronide beta-glucuronidase
   H2O + Sulfinpyrazone Glucuronide -> D-glucuronate + Sulfinpyrazone + H+  (cytosol)
   Genes: 216592.3.1856_56.peg

155. Sulfinpyrazone Sulfone Glucuronide beta-glucuronidase
   H2O + Sulfinpyrazone Sulfone Glucuronide -> D-glucuronate + Sulfinpyrazone Sulfone + H+  (cytosol)
   Genes: 216592.3.1856_56.peg

156. Sitagliptin M3 (Ether Glucuronide Conjugate Of A Hydroxylated Derivative) beta-glucuronidase
   H2O + Sitagliptin M3 (Ether Glucuronide Conjugate Of A Hydroxylated Derivative) -> D-glucuronate + Sitagliptin  (cytosol)
   Genes: 216592.3.1856_56.peg

157. Sitagliptin M4 (N-Carbomyl Glucuronide Conjugate) beta-glucuronidase
   H2O + H+ + Sitagliptin M4 (N-Carbomyl Glucuronide Conjugate) -> CO2 + D-glucuronate + Sitagliptin  (cytosol)
   Genes: 216592.3.1856_56.peg

158. S-4-Hydroxywarfarin Glucuronate beta-glucuronidase
   S-4-Hydroxywarfarin Glucuronate + H2O -> S-4-Hydroxywarfarin + D-glucuronate + 2 H+  (cytosol)
   Genes: 216592.3.1856_56.peg

159. S-6-Hydroxywarfarin Glucuronate beta-glucuronidase
   S-6-Hydroxywarfarin Glucuronate + H2O -> S-6-Hydroxywarfarin + D-glucuronate + 2 H+  (cytosol)
   Genes: 216592.3.1856_56.peg

160. N-(2-Methyl-3-Chlorophenyl)-Anthranilic Acid beta-glucuronidase
   H2O + N-(2-Methyl-3-Chlorophenyl)-Anthranilic Acid -> D-glucuronate + H+ + Tolfenamic Acid  (cytosol)
   Genes: 216592.3.1856_56.peg

161. Troglitazone Glucuronide beta-glucuronidase
   H2O + Troglitazone Glucuronide -> D-glucuronate + Troglitazone  (cytosol)
   Genes: 216592.3.1856_56.peg

162. N-(2-Hydroxymethyl-3-Chlorophenyl)-Anthranilic Acid beta-glucuronidase
   H2O + Tolfenamic acid M1 -> D-glucuronate + H+ + Tolfenamic Acid 2  (cytosol)
   Genes: 216592.3.1856_56.peg

163. N-(2-Hydroxymethyl-3-Chloro-4-Hydroxyphenyl)-Anthranilic Acid beta-glucuronidase
   H2O + Tolfenamic acid M2 -> D-glucuronate + H+ + Tolfenamic Acid 2A  (cytosol)
   Genes: 216592.3.1856_56.peg

164. N-(2-Formyl-3-Chlorophenyl) Anthranilic Acid beta-glucuronidase
   H2O + Tolfenamic acid M3 -> D-glucuronate + H+ + Tolfenamic Acid 3  (cytosol)
   Genes: 216592.3.1856_56.peg

165. Tolfenamic Acid M4A beta-glucuronidase
   H2O + Tolfenamic Acid M4A -> D-glucuronate + H+ + Tolfenamic Acid 1A  (cytosol)
   Genes: 216592.3.1856_56.peg

166. N-(2-Methyl-3- Chloro-4-Hydroxyphenyl)-Anthranilic Acid beta-glucuronidase
   H2O + Tolfenamic acid M4 -> D-glucuronate + H+ + Tolfenamic Acid 1A  (cytosol)
   Genes: 216592.3.1856_56.peg

167. Tolfenamic Acid M5A beta-glucuronidase
   H2O + Tolfenamic Acid M5A -> D-glucuronate + Tolfenamic Acid 1B  (cytosol)
   Genes: 216592.3.1856_56.peg

168. Tolfenamic Acid M5B beta-glucuronidase
   H2O + Tolfenamic Acid M5B -> D-glucuronate + Tolfenamic acid M5  (cytosol)
   Genes: 216592.3.1856_56.peg

169. N-(2-Methyl-3-Chloro-5-Hydroxyphenyl)-Anthranilic Acid beta-glucuronidase
   H2O + Tolfenamic acid M5 -> D-glucuronate + H+ + Tolfenamic Acid 1B  (cytosol)
   Genes: 216592.3.1856_56.peg

170. N-(2-Carboxy-3-Chlorophenyl)-Anthranilic Acid beta-glucuronidase
   H2O + Tolfenamic acid M6 -> D-glucuronate + H+ + Tolfenamic Acid 4  (cytosol)
   Genes: 216592.3.1856_56.peg

171. N-(2-Methyl-3-Chloro-4-Metoxyphenyl)-Anthranilic Acid beta-glucuronidase
   H2O + Tolfenamic acid M9 -> D-glucuronate + H+ + Tolfenamic Acid 1X  (cytosol)
   Genes: 216592.3.1856_56.peg

172. Telmisartan Glucuronide beta-glucuronidase
   H2O + Telmisartan Glucuronide -> D-glucuronate + H+ + Telmisartan  (cytosol)
   Genes: 216592.3.1856_56.peg

173. Tolcapone N-Acetyl Amino Glucuronide beta-glucuronidase
   H2O + Tolcapone-N-acetyl Amino Glucuronide -> D-glucuronate + Tolcapone-N-acetyl Amino Metabolite  (cytosol)
   Genes: 216592.3.1856_56.peg

174. Tolcapone Amine Glucuronide beta-glucuronidase
   H2O + Tolcapone Amine Glucuronide -> D-glucuronate + Tolcapone Amine Derivative  (cytosol)
   Genes: 216592.3.1856_56.peg

175. Tolcapone 3-Beta-D-Glucuronide beta-glucuronidase
   H2O + Tolcapone 3-Beta-D-glucuronide -> D-glucuronate + Tolcapone  (cytosol)
   Genes: 216592.3.1856_56.peg

176. Tempol 1-O-Glucuronide And 4-O-Glucoside beta-glucuronidase
   H2O + Tempol 1-O-Glucuronide And 4-O-Glucoside -> D-glucuronate + H+ + Tempol 4-O-Glucoside  (cytosol)
   Genes: 216592.3.1856_56.peg

177. Tempol 4-O-Glucuronide beta-glucuronidase
   H2O + Tempol 4-O-Glucuronide -> D-glucuronate + H+ + Tempol Hydroxylamine  (cytosol)
   Genes: 216592.3.1856_56.peg

178. Thiomethyl-sulphoxide-acetaminophen-glucuronide beta-glucuronidase
   H2O + Thiomethyl-sulphoxide-acetaminophen-glucuronide -> D-glucuronate + Thiomethyl-sulphoxide-conjugate-acetaminophen  (cytosol)
   Genes: 216592.3.1856_56.peg

179. Nitrazepam Microbiota nitroreduction, periplasmatic
   3 H+ [periplasm] + 3 NADPH [cytosol] + Nitrazepam, Benzalin, Neozepam [periplasm] <-> 7-Amino Nitrozepam [periplasm] + 2 H2O [periplasm] + 3 NADP+ [cytosol]

180. Cytosine Deaminase (5-Fluorocytosine), periplasmatic
   5-Fluorocytosine + H2O + H+ -> 5-Fluorouracil + Ammonium  (periplasm)